aerobic respiration in an organism or community that the file does not name
Subsystem of complete metabolite info (LewisLabUCSD/celegans_reconciliation), a genome-scale metabolic model of an organism or community that the file does not name. It holds 4 reactions and 55 genes.

- 5 H+ [cytosol] + ubiquinone-9 [cytosol] + NADH [cytosol] → ubiquinol-9 [cytosol] + NAD+ [cytosol] + 4 H+ [nucleus]. NADH dehydrogenase (ubiquinone 9) (EC 1.6.5.3), encoded by nuo-4 and Y53G8AL.2 and nduf-6 and Y63D3A.7 and T20H4.5 and C16A3.5 and Y56A3A.19 and nduf-2.2 and C18E9.4 and Y54F10AM.5 and B0491.5 and F16B4.6 and nduf-5 and Y71H2AM.4 and nuo-3 and lpd-5 and F59C6.5 and nuo-5 and W01A8.4 and ND6 and ND5 and ND4 and ND4L and ND3 and ND2 and ND1 and F53F4.10 and gas-1 and nduf-7 and C34B2.8 and nuo-1 and D2030.4 and F44G4.2 and Y94H6A.8 and C50B8.3 and C33A12.1.
- 5 H+ [cytosol] + ubiquinone-8 [mitochondrion] + NADH [cytosol] → ubiquinol-8 [cytosol] + NAD+ [cytosol] + 4 H+ [nucleus]. NADH dehydrogenase (ubiquinone 8) (EC 1.6.5.3), encoded by nuo-4 and Y53G8AL.2 and nduf-6 and Y63D3A.7 and T20H4.5 and C16A3.5 and Y56A3A.19 and nduf-2.2 and C18E9.4 and Y54F10AM.5 and B0491.5 and F16B4.6 and nduf-5 and Y71H2AM.4 and nuo-3 and lpd-5 and F59C6.5 and nuo-5 and W01A8.4 and ND6 and ND5 and ND4 and ND4L and ND3 and ND2 and ND1 and F53F4.10 and gas-1 and nduf-7 and C34B2.8 and nuo-1 and D2030.4 and F44G4.2 and Y94H6A.8 and C50B8.3 and C33A12.1.
- 8 H+ [cytosol] + oxygen [cytosol] + 4 a reduced cytochrome c [extracellular space] → 2 H2O [extracellular space] + 4 H+ [nucleus] + 4 an oxidized cytochrome c [cytosol]. Cytochrome-c oxidase (EC 1.9.3.1), encoded by Y71H2AM.5 and cco-2 and W09C5.8 and F29C4.2 and cco-1 and F26E4.6 and COX3 and COX2 and COX1 and tag-174. LOCUS:_Y71H2AM.5
- 2 H+ [cytosol] + ubiquinol-9 [cytosol] + 2 an oxidized cytochrome c [cytosol] → ubiquinone-9 [cytosol] + 4 H+ [nucleus] + 2 a reduced cytochrome c [extracellular space]. RXN909_10_m (EC 1.10.2.2), encoded by F45H10.2 and T02H6.11 and ucr-2.2 and ucr-1 and cyc-1 and ctb-1 and isp-1 and T27E9.2 and R07E4.3. LOCUS:_F45H10.2